2015_07_24_model (marichards/methanococcus): Exchange and demand reactions
Organism: an organism or community that the file does not name
6 reactions.

Boundary reactions, cytosol, both ways: NDP-2-acetamino-2,4-dideoxy-5-O-methyl-hexos-5-ulo-1,5-pyranose; Membrane_lipid.
Boundary reactions, extracellular space, both ways: Flagellin.
Boundary reactions, extracellular space, leaves the system: PACT; 4-Hydroxyphenylacetate; Indoleacetate.